1348662.3 (emmamglass/Bacterial_Pathogens_GENRE_Database): Methane metabolism
Organism: Corynebacterium argentoratense DSM 44202
7 reactions and 6 genes.
The model file names no subsystems; reactions are grouped by the subsystem or pathway that their identifiers have in BiGG, VMH, KEGG or MetaCyc, so a group may be only a fragment of its pathway.
The model names genes by KEGG entries, such as nsd:BST91_05265. These are probably homologs, not this organism's own genes.

- CoM-S-S-CoB + Dihydromethanophenazine <-> HTP + Methanophenazine + CoM in the cytosol. Coenzyme B:coenzyme M:methanophenazine oxidoreductase (EC 1.8.98.1), encoded by nsd:BST91_05265.
- H4MPT + L-Serine <-> 5,10-Methylenetetrahydromethanopterin + H2O + Glycine in the cytosol. 5,10-methylenetetrahydromethanopterin:glycine hydroxymethyltransferase (EC 2.1.2.-, 2.1.2.1), encoded by caz:CARG_03430.
- Formylmethanofuran + H2O + A <-> Methanofuran + CO2 + AH2 in the cytosol. Formylmethanofuran:(acceptor) oxidoreductase (EC 1.2.99.5), encoded by mhi:Mhar_0798.
- H2O + Formylmethanofuran <-> Formate + Methanofuran in the cytosol. rxn07849 (EC 1.2.99.5), encoded by mhi:Mhar_0798.
- Glycerone-phosphate + Glyceraldehyde3-phosphate <-> D-fructose-1,6-bisphosphate in the cytosol. Fructose-Bisphosphate Aldolase, Putative (EC 4.1.2.13), encoded by caz:CARG_08925.
- ATP + D-fructose-6-phosphate <-> ADP + H+ + D-fructose-1,6-bisphosphate in the cytosol. Phosphofructokinase (EC 2.7.1.11), encoded by caz:CARG_03975.
- H2O + D-fructose-1,6-bisphosphate <-> Phosphate + D-fructose-6-phosphate in the cytosol. Fructose-1,6-Bisphosphatase, Putative / D-Fructose-1,6-Bisphosphate 1-Phosphohydrolase, Putative / Fbpase, Putative (EC 3.1.3.11), encoded by caz:CARG_03495.